Latilactobacillus_curvatus_ELA204093__testmultiplegenomes.RAST.fbamodel (TheMEMOLab/SalmonMicrobialGenomeAtlas_SMGA): Alanine, aspartate and glutamate metabolism
Organism: Latilactobacillus curvatus
10 reactions and 10 genes.
The model file names no subsystems; reactions are grouped by the subsystem or pathway that their identifiers have in BiGG, VMH, KEGG or MetaCyc, so a group may be only a fragment of its pathway.

1. Carbon dioxide ammonia ligase ADP forming carbamate phosphorylating (rxn00113_c0), EC 6.3.4.16, 6.3.4.16-
   H2O + 2 ATP + CO2 + NH3 → 2 ADP + Phosphate + 3 H+ + Carbamoylphosphate  (cytosol_0)
   Genes: Latilactobacillus_curvatus_ELA204093__testmultiplegenomes.RAST.CDS.68

2. L-aspartate:L-glutamine amido-ligase (AMP-forming) (rxn00416_c0), EC 6.3.5.4
   H2O + ATP + L-Aspartate + L-Glutamine → PPi + AMP + L-Glutamate + 2 H+ + L-Asparagine  (cytosol_0)
   Genes: Latilactobacillus_curvatus_ELA204093__testmultiplegenomes.RAST.CDS.996

3. L glutamine D fructose 6 phosphate isomerase deaminating (rxn00555_c0), EC 2.6.1.16
   L-Glutamine + D-fructose-6-phosphate ⇌ L-Glutamate + D-Glucosamine phosphate  (cytosol_0)
   Genes: Latilactobacillus_curvatus_ELA204093__testmultiplegenomes.RAST.CDS.1721

4. L-Glutamate:ammonia ligase (ADP-forming) (rxn00187_c0), EC 6.3.1.2
   ATP + NH3 + L-Glutamate → ADP + Phosphate + L-Glutamine + H+  (cytosol_0)
   Genes: Latilactobacillus_curvatus_ELA204093__testmultiplegenomes.RAST.CDS.1682

5. L-Glutamine amidohydrolase (rxn00189_c0), EC 3.5.1.2, 3.5.1.38, 6.3.5.4
   H2O + L-Glutamine → NH3 + L-Glutamate  (cytosol_0)
   Genes: Latilactobacillus_curvatus_ELA204093__testmultiplegenomes.RAST.CDS.1320 or Latilactobacillus_curvatus_ELA204093__testmultiplegenomes.RAST.CDS.1321

6. L-Aspartate:2-oxoglutarate aminotransferase (rxn00260_c0), EC 2.6.1.1
   2-Oxoglutarate + L-Aspartate ⇌ L-Glutamate + Oxaloacetate  (cytosol_0)
   Genes: Latilactobacillus_curvatus_ELA204093__testmultiplegenomes.RAST.CDS.1717

7. L-glutamate:NAD+ oxidoreductase (transaminating) (rxn00069_c0), EC 1.4.1.14
   NAD + 2 L-Glutamate → 2-Oxoglutarate + H+ + L-Glutamine + NADH  (cytosol_0)
   Genes: unknown gene

8. L-Asparagine amidohydrolase (rxn00342_c0), EC 3.5.1.1, 3.5.1.38
   H2O + L-Asparagine → NH3 + L-Aspartate  (cytosol_0)
   Genes: Latilactobacillus_curvatus_ELA204093__testmultiplegenomes.RAST.CDS.116

9. aspartate racemase (rxn00348_c0), EC 5.1.1.13
   L-Aspartate ⇌ D-Aspartate  (cytosol_0)
   Genes: Latilactobacillus_curvatus_ELA204093__testmultiplegenomes.RAST.CDS.701

10. L aspartate 4 carboxy lyase L alanine forming (rxn00279_c0), EC 4.1.1.12
   L-Aspartate + H+ → CO2 + L-Alanine  (cytosol_0)
   Genes: Latilactobacillus_curvatus_ELA204093__testmultiplegenomes.RAST.CDS.703

Genes: Latilactobacillus_curvatus_ELA204093__testmultiplegenomes.RAST.CDS.996, Latilactobacillus_curvatus_ELA204093__testmultiplegenomes.RAST.CDS.1721, Latilactobacillus_curvatus_ELA204093__testmultiplegenomes.RAST.CDS.701, Latilactobacillus_curvatus_ELA204093__testmultiplegenomes.RAST.CDS.1682, Latilactobacillus_curvatus_ELA204093__testmultiplegenomes.RAST.CDS.68, Latilactobacillus_curvatus_ELA204093__testmultiplegenomes.RAST.CDS.1320, Latilactobacillus_curvatus_ELA204093__testmultiplegenomes.RAST.CDS.1321, Latilactobacillus_curvatus_ELA204093__testmultiplegenomes.RAST.CDS.1717, Latilactobacillus_curvatus_ELA204093__testmultiplegenomes.RAST.CDS.703, Latilactobacillus_curvatus_ELA204093__testmultiplegenomes.RAST.CDS.116